A KEGG organism pathway
Organism: Propionibacterium freudenreichii subsp. freudenreichii DSM 20271 (Prokaryotes > Bacteria > Actinomycetota > Propionibacterium)
Genes are placed on KEGG's reference pathway by orthology. The organism may not use every step.

## Reactions
  3-Oxohexanoyl-CoA <=> Butanoyl-CoA + Acetyl-CoA. Acetyl-CoA + Butanoyl-CoA <=> CoA + 3-Oxohexanoyl-CoA (R01177, EC 2.3.1.9). Catalysed by acetyl-CoA C-acetyltransferase: RM25_0261.
  Acetoacetyl-CoA <=> Acetyl-CoA. 2 Acetyl-CoA <=> CoA + Acetoacetyl-CoA (R00238, EC 2.3.1.9). Catalysed by acetyl-CoA C-acetyltransferase: RM25_0261.
  Hexadecanoic acid <=> Palmitoyl-CoA. ATP + Hexadecanoic acid + CoA <=> AMP + Palmitoyl-CoA + Diphosphate (R01280, EC 6.2.1.3). Catalysed by long-chain-fatty-acid---CoA ligase: RM25_0100, RM25_0770.
  Primary alcohol <=> Aldehyde. Primary alcohol + NAD+ <=> Aldehyde + NADH + H+ (R00623, EC 1.1.1.1). Catalysed by alcohol dehydrogenase, propanol-preferring: RM25_2232.
  Aldehyde <=> Fatty acid. Aldehyde + NAD+ + H2O <=> Fatty acid + NADH + H+ (R00631, EC 1.2.1.3). Catalysed by aldehyde dehydrogenase (NAD+): RM25_1838.

The pathway described above: Fatty acid degradation - Propionibacterium freudenreichii subsp. freudenreichii DSM 20271
KEGG pathway pfre00071
Class: Metabolism > Lipid metabolism

## Modules complete in this genome
  beta-Oxidation, acyl-CoA synthesis (M00086)
